One subsystem of MJR8396C (wtscott31/megasphaera-mjr8396c-gem), a genome-scale metabolic model of an organism or community that the file does not name: 16 reactions and 6 genes.

reaction | equation | compartment | EC | gene rule | PMID
(S)-malate hydro-lyase (fumarate-forming) | L-Malate ⇌ H2O + Fumarate | cytosol | 4.2.1.2 | KQ958206_1_175 | -
citrate hydroxymutase | Citrate ⇌ Isocitrate | cytosol | 4.2.1.3 | KQ958161_1_123 | -
Isocitrate:NADP+ oxidoreductase (decarboxylating) | NADP + Isocitrate → CO2 + NADPH + 2-Oxoglutarate | cytosol | 1.1.1.42 | KQ958161_1_121 | -
Isocitrate:NADP+ oxidoreductase (decarboxylating) | NADP + Isocitrate ⇌ H+ + NADPH + Oxalosuccinate | cytosol | 1.1.1.42 | KQ958161_1_121 | -
oxalosuccinate carboxy-lyase (2-oxoglutarate-forming) | H+ + Oxalosuccinate → CO2 + 2-Oxoglutarate | cytosol | 1.1.1.42 | KQ958161_1_121 | -
Isocitrate:NADP+ oxidoreductase | NADP + D-threo-Isocitric acid ⇌ H+ + NADPH + Oxalosuccinate | cytosol | 1.1.1.42 | KQ958161_1_121 | -
Isocitrate:NADP+ oxidoreductase | NADP + D-erythro-Isocitric acid ⇌ H+ + NADPH + Oxalosuccinate | cytosol | 1.1.1.42 | KQ958161_1_121 | -
isocitrate hydro-lyase (cis-aconitate-forming) | Isocitrate ⇌ H2O + cis-Aconitate | cytosol | 4.2.1.3 | KQ958161_1_123 | -
citrate hydro-lyase (cis-aconitate-forming) | Citrate ⇌ H2O + cis-Aconitate | cytosol | 4.2.1.3 | KQ958161_1_123 | -
isocitrate hydro-lyase (cis-aconitate-forming) | D-threo-Isocitric acid ⇌ H2O + cis-Aconitate | cytosol | 4.2.1.3 | KQ958161_1_123 | -
isocitrate hydro-lyase (cis-aconitate-forming) | D-erythro-Isocitric acid ⇌ H2O + cis-Aconitate | cytosol | 4.2.1.3 | KQ958161_1_123 | -
citrate hydroxymutase | Citrate ⇌ D-threo-Isocitric acid | cytosol | 4.2.1.3 | KQ958161_1_123 | -
Isocitrate:NADP+ oxidoreductase (decarboxylating) | NADP + D-threo-Isocitric acid → CO2 + NADPH + 2-Oxoglutarate | cytosol | 1.1.1.42 | KQ958161_1_121 | -
citrate hydroxymutase | Citrate ⇌ D-erythro-Isocitric acid | cytosol | 4.2.1.3 | KQ958161_1_123 | -
Isocitrate:NADP+ oxidoreductase (decarboxylating) | NADP + D-erythro-Isocitric acid → CO2 + NADPH + 2-Oxoglutarate | cytosol | 1.1.1.42 | KQ958161_1_121 | -
RXN-8807 | Acetyl-CoA + Succinate ⇌ Acetate + Succinyl-CoA | cytosol | 2.8.3.18 | KQ958192_1_14 or KQ958192_1_2 or KQ958192_1_22 | -

Genes: KQ958161_1_121, KQ958206_1_175, KQ958161_1_123, KQ958192_1_14, KQ958192_1_2, KQ958192_1_22

Subsystem: TCA cycle VII (acetate-producers)